O-glycan degradation in Acinetobacter calcoaceticus subsp anitratus XM1570
Subsystem of AGORA2 Acinetobacter calcoaceticus subsp anitratus XM1570, a genome-scale metabolic model of Acinetobacter calcoaceticus subsp anitratus XM1570, version 2.01. It holds 4 reactions and 1 gene.

reaction | equation | compartment | EC | gene rule | PMID
GD1b synthase | CMP-N-acetyl-beta-neuraminate(2-) + ganglioside GM1 <-> CMP + GD1b + H+ | cytosol | - | B855_RS16605 | -
GD2 synthase | N-Acetyl-D-galactosaminyl-1,4-beta-N-acetylneuraminyl-2,3-alpha-D- galactosyl-1,4-beta-D-glucosylceramide + CMP-N-acetyl-beta-neuraminate(2-) <-> CMP + GD2 + H+ | cytosol | - | B855_RS16605 | -
GQ1 synthase | CMP-N-acetyl-beta-neuraminate(2-) + GT1a <-> CMP + GQ1 + H+ | cytosol | - | B855_RS16605 | -
GT1b synthase | CMP-N-acetyl-beta-neuraminate(2-) + N-acetylneuraminosyl-D-galactosyl-N-acetyl-D-galactosaminyl-(N-acetylneuraminosyl)-D-galactosyl-D-glucosylceramide dianion <-> CMP + GT1b + H+ | cytosol | - | B855_RS16605 | -